propane degradation I in an organism or community that the file does not name
Subsystem of tarmodel019D (hongzhonglu/AlphaGEM), a genome-scale metabolic model of an organism or community that the file does not name. It holds 3 reactions and 5 genes.
The model file names no subsystems; reactions are grouped by the subsystem or pathway that their identifiers have in BiGG, VMH, KEGG or MetaCyc, so a group may be only a fragment of its pathway.

1. methyl acetate hydrolase
   H2O + methylacetate -> Acetate + H+ + Methanol  (cytosol)
   Genes: 3_521
   MetaNetX MNXR114025

2. propane 2-monooxygenase, EC 1.14.13.227
   H+ + NADH + O2 + propane -> propan-2-ol + H2O + NAD+  (cytosol)
   Genes: 3_2416
   MetaNetX MNXR114022

3. propan-2-ol dehydrogenase;isopropanol dehydrogenase
   propan-2-ol + NAD+ <-> Acetone + H+ + NADH  (cytosol)
   Genes: 3_1766 or 3_1766 or 3_1783 or 2_1871 or 3_1766 or 2_1871
   MetaNetX MNXR114023